SRR9274990.asm1 (Gibbons-Lab/2021_microbiome_course_data): Lipid Metabolism
Organism: an organism or community that the file does not name
6 reactions and 3 genes.
The model file names no subsystems; reactions are grouped by the subsystem or pathway that their identifiers have in BiGG, VMH, KEGG or MetaCyc, so a group may be only a fragment of its pathway.

reaction | equation | compartment | EC | gene rule | PMID
Glycerate kinase | ATP + (R)-Glycerate => 3-Phospho-D-glycerate + ADP + H+ | cytosol | - | k141_30_46 | -
Glycerophosphodiester phosphodiesterase (Glycerophosphocholine) | Sn-Glycero-3-phosphocholine + H2O => Choline + Glycerol 3-phosphate + H+ | extracellular space | - | k141_8_39 | -
Glycerophosphodiester phosphodiesterase (Glycerophosphoethanolamine) | Glycerophosphoglycerol + H2O => Glycerol 3-phosphate + Glycerol + H+ | extracellular space | - | k141_8_39 | -
Glycerophosphodiester phosphodiesterase (Glycerophosphoserine) | Glycerophosphoserine + H2O => Glycerol 3-phosphate + H+ + L-Serine | extracellular space | - | k141_8_39 | -
Glycerophosphodiester phosphodiesterase (Glycerophosphoglycerol) | Glycerophosphoglycerol [extracellular space] + H2O [cytosol] => Glycerol 3-phosphate [cytosol] + Glycerol [cytosol] + H+ [cytosol] | several | - | k141_8_39 | -
NAD diphosphatase, peroxisomal | H2O + NAD+ <=> AMP + NMN + 2 H+ | cytosol | - | k141_12_8 | -

Genes: k141_30_46, k141_8_39, k141_12_8